A KEGG organism pathway
Organism: Acinetobacter colistiniresistens (Prokaryotes > Bacteria > other Gammaproteobacteria > Acinetobacter)
Derived from the reference map by orthology, which does not show that the pathway is active here.

[Reaction sequence 1]
1. Catechol => cis,cis-Muconate. Catechol + Oxygen <=> cis,cis-Muconate (R00817, EC 1.13.11.1). Catalysed by catechol 1,2-dioxygenase: catA (NQU59_16780).
2. cis,cis-Muconate <=> (S)-5-Oxo-2,5-dihydrofuran-2-acetate (R06989, EC 5.5.1.1). Catalysed by muconate cycloisomerase: NQU59_16770.
3. (S)-5-Oxo-2,5-dihydrofuran-2-acetate <=> 2-Oxo-2,3-dihydrofuran-5-acetate (R06990, EC 5.3.3.4). Catalysed by muconolactone D-isomerase: catC (NQU59_16775).
4. 2-Oxo-2,3-dihydrofuran-5-acetate => 3-Oxoadipate. 2-Oxo-2,3-dihydrofuran-5-acetate + H2O <=> 3-Oxoadipate (R02991, EC 3.1.1.24). Catalysed by 3-oxoadipate enol-lactonase: pcaD (NQU59_15080), pcaD (NQU59_16800).

[Further reactions]
* p-Tolualdehyde => Toluate. p-Tolualdehyde + NADP+ + H2O <=> Toluate + NADPH + H+ (R05289, EC 1.2.1.28). Catalysed by benzaldehyde dehydrogenase (NAD): NQU59_12420.
* 2-Methylbenzaldehyde => o-Toluate. 2-Methylbenzaldehyde + NADP+ + H2O <=> o-Toluate + NADPH + H+ (R05663, EC 1.2.1.28). Catalysed by benzaldehyde dehydrogenase (NAD): NQU59_12420.
* 3-Methylbenzaldehyde => m-Methylbenzoate. 3-Methylbenzaldehyde + NADP+ + H2O <=> m-Methylbenzoate + NADPH + H+ (R05664, EC 1.2.1.28). Catalysed by benzaldehyde dehydrogenase (NAD): NQU59_12420.
* 5-Carboxymethyl-2-hydroxymuconate <=> 5-Carboxy-2-oxohept-3-enedioate (R04379, EC 5.3.3.10). Catalysed by 5-carboxymethyl-2-hydroxymuconate isomerase: NQU59_15200.
* Benzaldehyde => Benzoate. Benzaldehyde + NAD+ + H2O <=> Benzoate + NADH + H+ (R01419, EC 1.2.1.28). Catalysed by benzaldehyde dehydrogenase (NAD): NQU59_12420.
* 4-Methylcatechol => 3-Methyl-cis,cis-hexadienedioate. 4-Methylcatechol + Oxygen <=> 3-Methyl-cis,cis-hexadienedioate (R05299, EC 1.13.11.1). Catalysed by catechol 1,2-dioxygenase: catA.
* 3-Methyl-cis,cis-hexadienedioate <=> 3-Methylmuconolactone (R09229, EC 5.5.1.1). Catalysed by muconate cycloisomerase: NQU59_16770.
* 3,4-Dihydroxybenzoate => 3-Carboxy-cis,cis-muconate. 3,4-Dihydroxybenzoate + Oxygen <=> 3-Carboxy-cis,cis-muconate (R01631, EC 1.13.11.3). Catalysed by protocatechuate 3,4-dioxygenase, alpha subunit: pcaG (NQU59_15060); protocatechuate 3,4-dioxygenase, beta subunit: pcaH (NQU59_15065).
* 3-Carboxy-cis,cis-muconate => 2-Carboxy-2,5-dihydro-5-oxofuran-2-acetate. 2-Carboxy-2,5-dihydro-5-oxofuran-2-acetate <=> 3-Carboxy-cis,cis-muconate (R03307, EC 5.5.1.2). Catalysed by 3-carboxy-cis,cis-muconate cycloisomerase: pcaB (NQU59_15085).
* 2-Carboxy-2,5-dihydro-5-oxofuran-2-acetate => 2-Oxo-2,3-dihydrofuran-5-acetate. 2-Carboxy-2,5-dihydro-5-oxofuran-2-acetate <=> 2-Oxo-2,3-dihydrofuran-5-acetate + CO2 (R03470, EC 4.1.1.44). Catalysed by 4-carboxymuconolactone decarboxylase: NQU59_00530, pcaC (NQU59_15070), NQU59_16700.
* 4-Hydroxybenzoate => 3,4-Dihydroxybenzoate. 4-Hydroxybenzoate + Oxygen + NADPH + H+ <=> 3,4-Dihydroxybenzoate + NADP+ + H2O (R01298, EC 1.14.13.2). Catalysed by p-hydroxybenzoate 3-monooxygenase: pobA (NQU59_12430).
* 3-Hydroxybenzaldehyde => 3-Hydroxybenzoate. 3-Hydroxybenzaldehyde + NAD+ + H2O <=> 3-Hydroxybenzoate + NADH + H+ (R07667, EC 1.2.1.28). Catalysed by benzaldehyde dehydrogenase (NAD): NQU59_12420.
* 1-Hydroxymethylnaphthalene => 1-Naphthaldehyde. 1-Hydroxymethylnaphthalene + NAD+ <=> 1-Naphthaldehyde + NADH + H+ (R06917, EC 1.1.1.1). Catalysed by S-(hydroxymethyl)glutathione dehydrogenase / alcohol dehydrogenase: NQU59_13250.
* (2-Naphthyl)methanol => 2-Naphthaldehyde. (2-Naphthyl)methanol + NAD+ <=> 2-Naphthaldehyde + NADH + H+ (R06927, EC 1.1.1.1). Catalysed by S-(hydroxymethyl)glutathione dehydrogenase / alcohol dehydrogenase: NQU59_13250.

This pathway is Degradation of aromatic compounds - Acinetobacter colistiniresistens.
KEGG pathway acoi01220
Class: Pathway map

[Modules complete in this genome]
* Catechol ortho-cleavage, catechol => 3-oxoadipate (M00568)
